Cardiolipin Biosynthesis CL(18:2(9Z,11Z)/16:0/18:2(9Z,11Z)/16:0) (PW299606)

Organism: Mus musculus
Category: Metabolic
Propagated by homology from PW218121

Summary
Cardiolipin (CL) is an important component of the inner mitochondrial membrane where it constitutes about 20% of the total lipid composition. It is essential for the optimal function of numerous enzymes that are involved in mitochondrial energy metabolism (Wikipedia). Cardiolipin biosynthesis occurs mainly in the mitochondria, but there also exists an alternative synthesis route for CDP-diacylglycerol that takes place in the endoplasmic reticulum. This second route may supplement this pathway. All membrane-localized enzymes are coloured dark green in the image. First, dihydroxyacetone phosphate (or glycerone phosphate) from glycolysis is used by the cytosolic enzyme glycerol-3-phosphate dehydrogenase [NAD(+)] to synthesize sn-glycerol 3-phosphate. Second, the mitochondrial outer membrane enzyme glycerol-3-phosphate acyltransferase esterifies an acyl-group to the sn-1 position of sn-glycerol 3-phosphate to form 1-acyl-sn-glycerol 3-phosphate (lysophosphatidic acid or LPA). Third, the enzyme 1-acyl-sn-glycerol-3-phosphate acyltransferase converts LPA into phosphatidic acid (PA or 1,2-diacyl-sn-glycerol 3-phosphate) by esterifying an acyl-group to the sn-2 position of the glycerol backbone. PA is then transferred to the inner mitochondrial membrane to continue cardiolipin synthesis. Fourth, magnesium-dependent phosphatidate cytidylyltransferase catalyzes the conversion of PA into CDP-diacylglycerol. Fifth, CDP-diacylglycerol--glycerol-3-phosphate 3-phosphatidyltransferase synthesizes phosphatidylglycerophosphate (PGP). Sixth, phosphatidylglycerophosphatase and protein-tyrosine phosphatase dephosphorylates PGP to form phosphatidylglycerol (PG). Last, cardiolipin synthase catalyzes the synthesis of cardiolipin by transferring a phosphatidyl group from a second CDP-diacylglycerol to PG. It requires a divalent metal cation cofactor.

Proteins
Glycerol-3-phosphate dehydrogenase [NAD(+)], cytoplasmic (Gpd1, P13707); Glycerol-3-phosphate dehydrogenase [NAD(+)], cytoplasmic (Gpd1, Q5DTS5); 1-Acyl-sn-glycerol-3-phosphate acyltransferase epsilon (Agpat5, Q9D1E8); 1-acyl-sn-glycerol-3-phosphate acyltransferase epsilon (Agpat5, Q8CGN6); Phosphatidate cytidylyltransferase 2 (Cds2, Q99L43); Phosphatidate cytidylyltransferase 2 (Cds2, Q6NSU1); CDP-diacylglycerol--glycerol-3-phosphate 3-phosphatidyltransferase, mitochondrial (Pgs1, Q8BHF7); CDP-diacylglycerol--glycerol-3-phosphate 3-phosphatidyltransferase, mitochondrial (Pgs1, Q8R4R7); Phosphatidylglycerophosphatase and protein-tyrosine phosphatase 1 (Ptpmt1, Q66GT5); Phosphatidylglycerophosphatase and protein-tyrosine phosphatase 1 (Ptpmt1, Q9D622); Glycerol-3-phosphate acyltransferase; Cardiolipin synthase

Genes in the diagram
Gpam, Crls1

Metabolites
(9Z,11Z)-Octadecadienoyl-CoA; Coenzyme A; Cytidine monophosphate; Cytidine triphosphate; Dihydroxyacetone phosphate; Glycerol 3-phosphate; Hydrogen Ion; NAD; NADH; PG(16:0/16:0); Phosphate; Pyrophosphate; Water

Reactions among these elements
1. Dihydroxyacetone phosphate + NADH => Glycerol 3-phosphate + NAD; catalyst: Glycerol-3-phosphate dehydrogenase [NAD(+)], cytoplasmic (Gpd1)